SRR9220104.asm1 (Gibbons-Lab/2021_microbiome_course_data): Reactions with no subsystem
Organism: an organism or community that the file does not name
56 reactions and 50 genes.

1. Aryl alcohol dehydrogenase (AALDH)
   NADH + Phenylacetaldehyde <=> NAD+ + Phenylethyl alcohol  (cytosol)
   Genes: k141_106_16

2. Acyl-CoA dehydrogenase (decanoyl-CoA) (ACOAD4), EC 1.3.99.3
   Decanoyl-CoA (n-C10:0CoA) + NAD+ => Trans-Dec-2-enoyl-CoA + H+ + NADH  (cytosol)
   Genes: k141_107_322

3. Acyl-CoA dehydrogenase (dodecanoyl-CoA) (ACOAD5)
   Dodecanoyl-CoA (n-C12:0CoA) + NAD+ => Trans-Dodec-2-enoyl-CoA + H+ + NADH  (cytosol)
   Genes: k141_107_322

4. Aconitase I (ACONTa_1)
   Citrate <=> Cis-Aconitate + H2O  (cytosol)
   Genes: k141_251_265

5. Aconitase II (ACONTb_1)
   Cis-Aconitate + H2O <=> Isocitrate  (cytosol)
   Genes: k141_251_265

6. Phosphoadenylyl selenate reductase  thioredoxin (ADSELR)
   3'-Phosphoadenylylselenate + Reduced thioredoxin => 2 H+ + Adenosine 3',5'-bisphosphate + Selenite + Oxidized thioredoxin  (cytosol)
   Genes: k141_107_5 or k141_464_68 or k141_510_6

7. Phosphoribosylaminoimidazole carboxylase (AIRCra)
   5-amino-1-(5-phospho-D-ribosyl)imidazole + ATP + CO2 + H2O => 5-Carboxyamino-1-(5-phospho-D-ribosyl)imidazole + ADP + 2 H+ + Phosphate  (cytosol)
   Genes: k141_521_19

8. Phosphoribosylaminoimidazole carboxymutase (AIRCrb)
   5-Carboxyamino-1-(5-phospho-D-ribosyl)imidazole => 5-amino-1-(5-phospho-D-ribosyl)imidazole-4-carboxylate  (cytosol)
   Genes: k141_521_20

9. Anthranilate synthase (NH3) (ANSN)
   Chorismate + Ammonia => Anthranilate + H2O + Pyruvate  (cytosol)
   Genes: k141_335_162 and k141_440_164

10. Pyruvate acetaldehydetransferase (decarboxylating) (ACLSa_1)
   2 H+ + Pyruvate + Thiamine diphosphate => 2-(alpha-Hydroxyethyl)thiamine diphosphate + CO2  (cytosol)
   Genes: k141_251_228 and k141_441_516 and k141_464_80

11. 2-aceto-2-hydroxybutanoate synthase (ACHBS2)
   2-(alpha-Hydroxyethyl)thiamine diphosphate + 2-Oxobutanoate => (S)-2-Aceto-2-hydroxybutanoate + H+ + Thiamine diphosphate  (cytosol)
   Genes: k141_251_228 and k141_441_516 and k141_464_80

12. PDC
   2-(alpha-Hydroxyethyl)thiamine diphosphate <=> Acetaldehyde + Thiamine diphosphate  (cytosol)

13. Biomass reaction (Growth)
   0.000223 10-Formyltetrahydrofolate + 0.513689 L-Alanine + 0.000223 S-Adenosyl-L-methionine + 0.295792 L-Arginine + 0.241055 L-Asparagine + 0.241055 L-Aspartate + 54.1248 ATP + 0.005205 Calcium + 0.005205 Chloride + 0.000576 CoA + 0.0001 Co2+ + 0.133508 CTP + 0.000709 Copper + 0.09158 L-Cysteine + 0.026166 DATP + 0.027017 DCTP + 0.027017 DGTP + 0.026166 DTTP + 0.000223 FAD + 0.006715 Fe2+ + 0.007808 Iron (Fe3+) + 0.26316 L-Glutamine + 0.26316 L-Glutamate + 0.612638 Glycine + 0.215096 GTP + 48.6015 H2O + 0.094738 L-Histidine + 0.290529 L-Isoleucine + 0.195193 Potassium + 0.450531 L-Leucine + 0.343161 L-Lysine + 0.153686 L-Methionine + 0.008675 Magnesium + 0.000223 5,10-Methylenetetrahydrofolate + 0.000691 Manganese + 0.0001 Menaquinol 8 + 0.001831 NAD+ + 0.000447 NADP+ + 0.185265 L-Phenylalanine + 0.221055 L-Proline + 0.000223 Pyridoxal 5'-phosphate + 0.000223 Riboflavin C17H20N4O6 + 0.215792 L-Serine + 0.004338 Sulfate + 0.000223 5,6,7,8-Tetrahydrofolate + 0.000223 Thiamine diphosphate + 0.253687 L-Threonine + 0.056843 L-Tryptophan + 0.137896 L-Tyrosine + 0.1 Undecaprenyl-diphospho-N-acetylmuramoyl-(N-acetylglucosamine)-L-ala-D-glu-meso-2,6-diaminopimeloyl-D-ala-D-ala + 0.144104 UTP + 0.423162 L-Valine + 0.000341 Zinc => 53.95 ADP + 53.95 H+ + 53.9457 Phosphate + 0.773903 Diphosphate  (cytosol)

14. Acetolactate synthase (ACLSb_1)
   2-(alpha-Hydroxyethyl)thiamine diphosphate + Pyruvate => (S)-2-Acetolactate + H+ + Thiamine diphosphate  (cytosol)
   Genes: k141_251_228 and k141_441_516 and k141_464_80

15. L-alanine dehydrogenase (ALAD_L2)
   2 H+ + NADH + Ammonia + Pyruvate => L-Alanine + H2O + NAD+  (cytosol)
   Genes: k141_31_106

16. L-asparaginase (ASNN_1)
   L-Asparagine + H2O => L-Aspartate + H+ + Ammonia  (cytosol)
   Genes: k141_442_544

17. L-aspartate oxidase (deaminating; oxaloacetate) (ASPO5_2)
   L-Aspartate + H2O + O2 => Hydrogen peroxide + H+ + Ammonia + Oxaloacetate  (cytosol)
   Genes: k141_510_14

18. Catalase  periplasm (CATpp)
   2 Hydrogen peroxide => 2 H2O + O2  (periplasm)
   Genes: k141_442_28

19. Carbamate kinase (CBMK4)
   ATP + CO2 + Ammonia => ADP + Carbamoyl phosphate + H+  (cytosol)
   Genes: k141_521_18

20. CTP synthase (NH3) (CTPS1_2)
   ATP + Ammonia + UTP => ADP + CTP + H+ + Phosphate  (cytosol)
   Genes: k141_656_42

21. Cyanate aminohydrolase (CYNTAH_1)
   Cyanate + 2 H+ + Bicarbonate => 2 CO2 + Ammonia  (cytosol)
   Genes: k141_107_149

22. Dihydromonapterin reductase (DHMPTRx)
   Dihydromonapterin + H+ + NADH => NAD+ + Tetrahydromonapterin  (cytosol)
   Genes: k141_521_44

23. Diaminohydroxyphosphoribosylaminopyrimidine deaminase (DHPPDA_2)
   2 5 Diamino 6 hydroxy 4 5 phosphoribosylamino pyrimidine + H2O => 5-Amino-6-(5'-phosphoribosylamino)uracil + Ammonia  (cytosol)
   Genes: k141_107_83

24. FGFT
   N2-Formyl-N1-(5-phospho-D-ribosyl)glycinamide + 2 H+ + 5,6,7,8-Tetrahydrofolate => N1-(5-Phospho-D-ribosyl)glycinamide + H2O + 5,10-Methenyltetrahydrofolate  (cytosol)
   Genes: k141_442_147 or k141_510_89

25. Flavodoxin reductase (NADPH) (FLDR), EC 1.19.1.1
   Flavodoxin (oxidized) - obsolete + H+ + NADPH => Flavodoxin (reduced) - obsolete + NADP+  (cytosol)
   Genes: (k141_521_141 and k141_710_74) or (k141_536_4 and k141_710_74)

26. Carboxylic acid dissociation (H2CO3D2)
   H+ + Bicarbonate <=> Carbonic acid  (cytosol)
   Genes: none (spontaneous)

27. Histidinol dehydrogenase (HISTDa_1)
   L-Histidinol + NAD+ => 2 H+ + L-Histidinal + NADH  (cytosol)
   Genes: k141_442_300

28. Histidinal dehydrogenase (HISTDb_1)
   H2O + L-Histidinal + NAD+ => H+ + L-Histidine + NADH  (cytosol)
   Genes: k141_442_300

29. Hydroxymethylbilane synthase (HMBS_1)
   H2O + 4 Porphobilinogen => 4 H+ + Hydroxymethylbilane + 4 Ammonia  (cytosol)
   Genes: k141_464_47

30. 2--hydroxyphenylacetate hydroxylase (HPHACA)
   2-Hydroxyphenylacetate + H+ + NADH + O2 => H2O + Homogentisate + NAD+  (cytosol)

31. Malolactic enzyme (MALLAC)
   H+ + L-Malate => CO2 + L-Lactate  (cytosol)
   Genes: k141_106_15

32. 2C-methyl-D-erythritol 2,4 cyclodiphosphate dehydratase (FRDX) (MECDPDH3_syn)
   2-C-methyl-D-erythritol 2,4-cyclodiphosphate + 2 Reduced ferredoxin + H+ => 2 Oxidized ferredoxin + 1-hydroxy-2-methyl-2-(E)-butenyl 4-diphosphate + H2O  (cytosol)
   Genes: k141_510_73

33. NADH peroxidase (NADHPO), EC 1.11.1.1
   Hydrogen peroxide + H+ + NADH => 2 H2O + NAD+  (cytosol)
   Genes: k141_656_116 or (k141_521_73 and k141_521_74)

34. NADH oxidase (NOX), EC 1.6.3.1, 1.6.3.3
   H+ + NADH + O2 => Hydrogen peroxide + NAD+  (cytosol)
   Genes: k141_354_2 or k141_521_74 or k141_656_116

35. Phosphonate hydrogenase (periplasm) (PPTHpp)
   H2O + Phosphonate => Hydrogen + Phosphate  (periplasm)
   Genes: k141_107_113

36. Prenyl transferase (PREN)
   Farnesyl diphosphate + 4 Isopentenyl diphosphate => All-trans-Heptaprenyl diphosphate + 4 Diphosphate  (cytosol)
   Genes: k141_605_296

37. L-threonine deaminase (THRD_L_1)
   L-Threonine => 2-Oxobutanoate + H+ + Ammonia  (cytosol)
   Genes: k141_464_76

38. Thymidine kinase GTPThymidine (TMDK2)
   GTP + Thymidine => DTMP + GDP + H+  (cytosol)
   Genes: k141_440_190

39. Tryptophan synthase (TRPS3_1)
   C'-(3-Indolyl)-glycerol 3-phosphate => Glyceraldehyde 3-phosphate + Indole  (cytosol)
   Genes: k141_440_167 and k141_440_168

40. Tryptophan synthase (TRPS2_1)
   Indole + L-Serine <=> H2O + L-Tryptophan  (cytosol)
   Genes: k141_440_167 and k141_440_168

41. Aromatic amino acid aminotransferase phenylalanine (araphe3)
   Indolepyruvate + L-Phenylalanine <=> Phenylpyruvate + L-Tryptophan  (cytosol)
   Genes: k141_521_68

42. Aromatic amino acid aminotransferase phenylalanine (araphe1)
   4-Methyl-2-oxopentanoate + L-Phenylalanine <=> L-Leucine + Phenylpyruvate  (cytosol)
   Genes: k141_521_68

43. Aromatic amino acid aminotransferase tryptophan (aratry1)
   4-Methyl-2-oxopentanoate + L-Tryptophan <=> Indolepyruvate + L-Leucine  (cytosol)
   Genes: k141_521_68

44. Aromatic amino acid aminotransferase tryptophan (aratry2)
   (S)-3-Methyl-2-oxopentanoate + L-Tryptophan <=> L-Isoleucine + Indolepyruvate  (cytosol)
   Genes: k141_521_68

45. Aromatic amino acid aminotransferase phenylalanine (araphe2)
   (S)-3-Methyl-2-oxopentanoate + L-Phenylalanine <=> L-Isoleucine + Phenylpyruvate  (cytosol)
   Genes: k141_521_68

46. Aromatic amino acid aminotransferase tyrosine (aratyr2)
   (S)-3-Methyl-2-oxopentanoate + L-Tyrosine <=> 3-(4-Hydroxyphenyl)pyruvate + L-Isoleucine  (cytosol)
   Genes: k141_521_68

47. Aromatic amino acid aminotransferase tyrosine (aratyr1)
   4-Methyl-2-oxopentanoate + L-Tyrosine <=> 3-(4-Hydroxyphenyl)pyruvate + L-Leucine  (cytosol)
   Genes: k141_521_68

48. Aromatic amino acid aminotransferase tyrosine (aratyr3)
   Phenylpyruvate + L-Tyrosine <=> 3-(4-Hydroxyphenyl)pyruvate + L-Phenylalanine  (cytosol)
   Genes: k141_521_68

49. Aromatic amino acid aminotransferase tyrosine (aratyr4)
   Indolepyruvate + L-Tyrosine <=> 3-(4-Hydroxyphenyl)pyruvate + L-Tryptophan  (cytosol)
   Genes: k141_521_68

50. Phosphoadenylyl selenate reductase  glutaredoxin (ADSELR2)
   3'-Phosphoadenylylselenate + Glutaredoxin (reduced) => Glutaredoxin (oxidized) + 2 H+ + Adenosine 3',5'-bisphosphate + Selenite  (cytosol)
   Genes: k141_374_57

51. Glutaredoxin reductase (GRXR), EC 1.8.4.2
   Glutaredoxin (oxidized) + 2 Reduced glutathione => Glutaredoxin (reduced) + Oxidized glutathione  (cytosol)
   Genes: k141_31_53 or k141_374_57 or k141_441_131 or k141_442_482

52. Glutamine synthetase (GLNS_1)
   ATP + L-Glutamate + Ammonia => ADP + L-Glutamine + Phosphate  (cytosol)
   Genes: k141_710_16

53. Glutaminase (GLUN_1)
   L-Glutamine + H2O => L-Glutamate + H+ + Ammonia  (cytosol)
   Genes: k141_31_157

54. Glutamyl tRNA synthetase (GLUTRS_2)
   ATP + L-Glutamate + TRNA (Glu) => AMP + L-Glutamyl-tRNA(Glu) + Diphosphate  (cytosol)
   Genes: k141_441_539

55. Glycine oxidoreductase (NADH) (GOR1)
   Glyoxylate + 2 H+ + NADH + Ammonia => Glycine + H2O + NAD+  (cytosol)
   Genes: k141_31_106

56. Glycine oxidase (GOX)
   Glycine + H2O + O2 => Glyoxylate + Hydrogen peroxide + H+ + Ammonia  (cytosol)
   Genes: k141_324_11

Genes: k141_106_16, k141_251_228, k141_441_516, k141_464_80, k141_107_322, k141_251_265, k141_107_5, k141_464_68, k141_510_6, k141_374_57, k141_521_19, k141_521_20, k141_31_106, k141_335_162, k141_440_164, k141_442_544, k141_510_14, k141_442_28, k141_521_18, k141_656_42, k141_107_149, k141_521_44, k141_107_83, k141_442_147, k141_510_89, k141_521_141, k141_710_74, k141_536_4, k141_710_16, k141_31_157, k141_441_539, k141_324_11, k141_31_53, k141_441_131, k141_442_482, k141_442_300, k141_464_47, k141_106_15, k141_510_73, k141_656_116, k141_521_73, k141_521_74, k141_354_2, k141_107_113, k141_605_296, k141_464_76, k141_440_190, k141_440_167, k141_440_168, k141_521_68